One subsystem of 520.1019 (emmamglass/ProbioticsAndWomensHealth), a genome-scale metabolic model of Bordetella pertussis: 9 reactions and 8 genes.
The model file names no subsystems; reactions are grouped by the subsystem or pathway that their identifiers have in BiGG, VMH, KEGG or MetaCyc, so a group may be only a fragment of its pathway.
Gene identifiers with a prefix, such as pcg:AXG94_08275, appear to be sequence matches in KEGG and can belong to other species.

reaction | equation | compartment | EC | gene rule | PMID
3alpha,7alpha-dihydroxy-5beta-cholestanoyl-CoA 25-epimerase | (25R)-3alpha,7alpha-Dihydroxy-5beta-cholestanoyl-CoA ⇌ (25S)-3alpha,7alpha-Dihydroxy-5beta-cholestanoyl-CoA | cytosol | 5.1.99.4 | pcg:AXG94_08275 or bpc:BPTD_2910 or ncu:F0U83_08620 or bbm:BN115_2008 or rmr:Rmar_2199 or rmg:Rhom172_0675 | -
3alpha,7alpha,12alpha-trihydroxy-5beta-cholestan-26-oyl-CoA25-epimerase | (25R)-3alpha,7alpha,12alpha-Trihydroxy-5beta-cholestan-26-oyl-CoA ⇌ (25S)-3alpha,7alpha,12alpha-Trihydroxy-5beta-cholestan-26-oyl-CoA | cytosol | 5.1.99.4 | pcg:AXG94_08275 or bpc:BPTD_2910 or ncu:F0U83_08620 or bbm:BN115_2008 or rmr:Rmar_2199 or rmg:Rhom172_0675 | -
Glycochenodeoxycholate amidohydrolase | Glycochenodeoxycholate + H2O ⇌ Chenodiol + Glycine | cytosol | 3.5.1.24 | mmed:Mame_02196 | -
Glycocholate amidohydrolase | Glycocholate + H2O ⇌ Cholate + Glycine | cytosol | 3.5.1.24 | mmed:Mame_02196 | -
Taurocholate amidohydrolase | Taurocholate + H2O ⇌ Taurine + Cholate | cytosol | 3.5.1.24 | mmed:Mame_02196 | -
chenodeoxycholoyltaurine amidohydrolase | Taurochenodeoxycholate + H2O ⇌ Taurine + Chenodiol | cytosol | 3.5.1.24, 3.5.1.74 | mmed:Mame_02196 | -
3Alpha,7Alpha,24-Trihydroxy-5Beta-Cholestanoyl-Coa Hydro-Lyase [3Alpha,7Alpha-Dihydroxy-5Beta-Cholest-24-Enoyl-Coa-Forming] | 3alpha,7alpha-Dihydroxy-5beta-cholest-24-enoyl-CoA + H2O ⇌ 3alpha,7alpha,24-Trihydroxy-5beta-cholestanoyl-CoA | cytosol | 4.2.1.107 | pcay:FRD00_09620 | -
(24R,25R)-3alpha,7alpha,12alpha,24-tetrahydroxy-5beta-cholestanoyl-CoA hydro-lyase | (24R,25R)-3alpha,7alpha,12alpha,24-Tetrahydroxy-5beta-cholestan-26- oyl-CoA ⇌ 3alpha,7alpha,12alpha-Trihydroxy-5beta-cholest-24-enoyl-CoA + H2O | cytosol | 4.2.1.107 | pcay:FRD00_09620 | -
3alpha,7alpha,12alpha,24-tetrahydroxy-5beta-cholestanoyl-CoA:NAD+ oxidoreductase | NAD + (24R,25R)-3alpha,7alpha,12alpha,24-Tetrahydroxy-5beta-cholestan-26- oyl-CoA ⇌ 3alpha,7alpha,12alpha-Trihydroxy-5beta-24-oxocholestanoyl-CoA + NADH + H+ | cytosol | 1.1.1.35 | pcay:FRD00_09620 | -

Genes: pcg:AXG94_08275, bpc:BPTD_2910, ncu:F0U83_08620, bbm:BN115_2008, rmr:Rmar_2199, rmg:Rhom172_0675, mmed:Mame_02196, pcay:FRD00_09620

Subsystem: Primary bile acid biosynthesis